# Metabolic pathways - Yersinia pseudotuberculosis PA3606 (part 9 of 9)
KEGG pathway ypf01100
Organism: Yersinia pseudotuberculosis PA3606 (Prokaryotes > Bacteria > Enterobacteria > Yersinia)
The steps and any description are KEGG's general ones. This genome's genes are matched to them by orthology.

Further reactions:
O-Acetyl-L-homoserine <=> L-Homocysteine. O-Acetyl-L-homoserine + Thiosulfate + Thioredoxin + H+ <=> L-Homocysteine + Sulfite + Thioredoxin disulfide + Acetate (R02026). Catalysed by cystathionine gamma-synthase: metB.
Mannitol <=> D-Mannitol 1-phosphate. D-Mannitol 1-phosphate + H2O <=> Mannitol + Orthophosphate (R02167, EC 3.1.3.22). Catalysed by mannitol-1-/sugar-/sorbitol-6-phosphatase: BZ19_1954; mannitol-1-/sugar-/sorbitol-6-/2-deoxyglucose-6-phosphatase: yniC (BZ19_1717).
D-Mannitol 1-phosphate <=> D-Fructose 6-phosphate. D-Mannitol 1-phosphate + NAD+ <=> D-Fructose 6-phosphate + NADH + H+ (R00758, EC 1.1.1.17). Catalysed by mannitol-1-phosphate 5-dehydrogenase: BZ19_3388.
Arachidonate <=> Phosphatidylcholine. Phosphatidylcholine + H2O <=> 1-Acyl-sn-glycero-3-phosphocholine + Arachidonate (R01317, EC 3.1.1.4). Catalysed by phospholipase A1/A2: pldA.
Nicotinamide-beta-riboside <=> Nicotinamide. Nicotinamide-beta-riboside + Orthophosphate <=> Nicotinamide + alpha-D-Ribose 1-phosphate (R02294, EC 2.4.2.1). Catalysed by purine-nucleoside phosphorylase: xapA; purine-nucleoside phosphorylase: deoD.
Nicotinamide-beta-riboside <=> Nicotinamide D-ribonucleotide. Nicotinamide D-ribonucleotide + H2O <=> Nicotinamide-beta-riboside + Orthophosphate (R02323, EC 3.1.3.5). Catalysed by 5'-nucleotidase: BZ19_505; 5'/3'-nucleotidase: surE; 5'-nucleotidase / UDP-sugar diphosphatase: BZ19_375.
Nicotinamide D-ribonucleotide <=> NAD+. NAD+ + H2O <=> AMP + Nicotinamide D-ribonucleotide (R00103, EC 3.6.1.22, 3.6.1.9). Catalysed by NAD+ diphosphatase: BZ19_3762; nucleoside triphosphate diphosphatase: BZ19_102.
Nicotinamide D-ribonucleotide <=> NAD+. ATP + Nicotinamide D-ribonucleotide <=> Diphosphate + NAD+ (R00137, EC 2.7.7.1, 2.7.7.18). Catalysed by nicotinate-nucleotide adenylyltransferase: nadD; HTH-type transcriptional regulator, transcriptional repressor of NAD biosynthesis genes: nadR.
Nicotinamide D-ribonucleotide <=> Nicotinate D-ribonucleotide. Nicotinamide D-ribonucleotide + H2O <=> Nicotinate D-ribonucleotide + Ammonia (R02322, EC 3.5.1.42). Catalysed by nicotinamide-nucleotide amidase: ygaD (BZ19_170).
Nicotinamide-beta-riboside <=> Nicotinamide D-ribonucleotide. ATP + Nicotinamide-beta-riboside <=> ADP + Nicotinamide D-ribonucleotide (R02324, EC 2.7.1.22). Catalysed by HTH-type transcriptional regulator, transcriptional repressor of NAD biosynthesis genes: nadR.
L-Rhamnose <=> L-Rhamnulose (R02437, EC 5.3.1.14). Catalysed by L-rhamnose isomerase: rhaA (BZ19_3855).
L-Rhamnulose <=> L-Rhamnulose 1-phosphate. ATP + L-Rhamnulose <=> ADP + L-Rhamnulose 1-phosphate (R03014, EC 2.7.1.5). Catalysed by rhamnulokinase: rhaB.
L-Rhamnulose 1-phosphate <=> Glycerone phosphate. L-Rhamnulose 1-phosphate <=> Glycerone phosphate + (S)-Lactaldehyde (R02263, EC 4.1.2.19). Catalysed by rhamnulose-1-phosphate aldolase: rhaD.
2,4-Diketo-3-deoxy-L-fuconate <=> (S)-Lactate. 2,4-Diketo-3-deoxy-L-fuconate + H2O <=> (S)-Lactate + Pyruvate (R10691, EC 3.7.1.26). Catalysed by 2,4-didehydro-3-deoxy-L-rhamnonate hydrolase: BZ19_1015.
Deoxycytidine <=> Deoxyuridine. Deoxycytidine + H2O <=> Deoxyuridine + Ammonia (R02485, EC 3.5.4.5). Catalysed by cytidine deaminase: cdd.
Deoxyuridine <=> dUMP. ATP + Deoxyuridine <=> ADP + dUMP (R02099, EC 2.7.1.21). Catalysed by thymidine kinase: BZ19_1460.
Deoxyuridine <=> dUMP. dUMP + H2O <=> Deoxyuridine + Orthophosphate (R02102, EC 3.1.3.5, 3.1.3.89, 3.1.3.-). Catalysed by 5'-nucleotidase: BZ19_505; 5'/3'-nucleotidase: surE; 5'-deoxynucleotidase: BZ19_1951; pyrimidine 5'-nucleotidase: BZ19_1577; 5'-nucleotidase / UDP-sugar diphosphatase: BZ19_375.
Deoxyuridine <=> Uracil. Deoxyuridine + Orthophosphate <=> Uracil + 2-Deoxy-D-ribose 1-phosphate (R02484, EC 2.4.2.3, 2.4.2.4, 2.4.2.1). Catalysed by uridine phosphorylase: udp; thymidine phosphorylase: deoA; purine-nucleoside phosphorylase: xapA; purine-nucleoside phosphorylase: deoD.
(R)-S-Lactoylglutathione <=> Methylglyoxal. (R)-S-Lactoylglutathione <=> Glutathione + Methylglyoxal (R02530, EC 4.4.1.5). Catalysed by lactoylglutathione lyase: gloA (BZ19_1655).
Mannitol <=> D-Mannitol 1-phosphate. Protein N(pi)-phospho-L-histidine + Mannitol <=> Protein histidine + D-Mannitol 1-phosphate (R02704, EC 2.7.1.197). Catalysed by mannitol PTS system EIICBA or EIICB component: mtlA (BZ19_3389).
beta-D-Fructose 6-phosphate <=> alpha-D-Glucose 6-phosphate. alpha-D-Glucose 6-phosphate <=> beta-D-Fructose 6-phosphate (R02740, EC 5.3.1.9). Catalysed by glucose-6-phosphate isomerase: pgi.
2-Deoxy-D-ribose 1-phosphate <=> 2-Deoxy-D-ribose 5-phosphate (R02749, EC 5.4.2.7). Catalysed by phosphopentomutase: deoB.
2-Deoxy-D-ribose 5-phosphate <=> D-Glyceraldehyde 3-phosphate. 2-Deoxy-D-ribose 5-phosphate <=> D-Glyceraldehyde 3-phosphate + Acetaldehyde (R01066, EC 4.1.2.4). Catalysed by deoxyribose-phosphate aldolase: deoC (BZ19_3072), deoC (BZ19_4083), deoC (BZ19_762).
2-Deoxy-D-ribose 5-phosphate <=> Deoxyribose. 2-Deoxy-D-ribose 5-phosphate + ADP <=> Deoxyribose + ATP (R02750, EC 2.7.1.15). Catalysed by ribokinase: BZ19_3073, rbsK.
3-Oxoacyl-[acyl-carrier protein] <=> (3R)-3-Hydroxyacyl-[acyl-carrier protein]. (3R)-3-Hydroxyacyl-[acyl-carrier protein] + NADP+ <=> 3-Oxoacyl-[acyl-carrier protein] + NADPH + H+ (R02767, EC 1.1.1.100). Catalysed by 3-oxoacyl-[acyl-carrier protein] reductase: fabG, BZ19_910.
(3R)-3-Hydroxyacyl-[acyl-carrier protein] <=> trans-2,3-Dehydroacyl-[acyl-carrier protein]. (3R)-3-Hydroxyacyl-[acyl-carrier protein] <=> trans-2,3-Dehydroacyl-[acyl-carrier protein] + H2O (R10208, EC 4.2.1.59). Catalysed by 3-hydroxyacyl-[acyl-carrier protein] dehydratase / trans-2-decenoyl-[acyl-carrier protein] isomerase: fabA; 3-hydroxyacyl-[acyl-carrier-protein] dehydratase: fabZ, BZ19_908.
UDP-N-acetylmuramoyl-L-alanine <=> UDP-N-acetylmuramoyl-L-alanyl-D-glutamate. ATP + UDP-N-acetylmuramoyl-L-alanine + D-Glutamate <=> ADP + Orthophosphate + UDP-N-acetylmuramoyl-L-alanyl-D-glutamate (R02783, EC 6.3.2.9). Catalysed by UDP-N-acetylmuramoylalanine--D-glutamate ligase: murD (BZ19_38).
UDP-N-acetylmuramoyl-L-alanyl-gamma-D-glutamyl-L-lysine <=> UDPMurNAc(oyl-L-Ala-D-gamma-Glu-L-Lys-D-Ala-D-Ala). ATP + UDP-N-acetylmuramoyl-L-alanyl-gamma-D-glutamyl-L-lysine + D-Alanyl-D-alanine <=> ADP + Orthophosphate + UDPMurNAc(oyl-L-Ala-D-gamma-Glu-L-Lys-D-Ala-D-Ala) (R04573, EC 6.3.2.10). Catalysed by UDP-N-acetylmuramoyl-tripeptide--D-alanyl-D-alanine ligase: murF.
UDPMurNAc(oyl-L-Ala-D-gamma-Glu-L-Lys-D-Ala-D-Ala) <=> MurAc(oyl-L-Ala-D-gamma-Glu-L-Lys-D-Ala-D-Ala)-diphospho-undecaprenol. UDPMurNAc(oyl-L-Ala-D-gamma-Glu-L-Lys-D-Ala-D-Ala) + di-trans,poly-cis-Undecaprenyl phosphate <=> UMP + MurAc(oyl-L-Ala-D-gamma-Glu-L-Lys-D-Ala-D-Ala)-diphospho-undecaprenol (R05629, EC 2.7.8.13). Catalysed by phospho-N-acetylmuramoyl-pentapeptide-transferase: mraY.
MurAc(oyl-L-Ala-D-gamma-Glu-L-Lys-D-Ala-D-Ala)-diphospho-undecaprenol <=> Undecaprenyl-diphospho-N-acetylmuramoyl-(N-acetylglucosamine)-L-alanyl-gamma-D-glutamyl-L-lysyl-D-alanyl-D-alanine. MurAc(oyl-L-Ala-D-gamma-Glu-L-Lys-D-Ala-D-Ala)-diphospho-undecaprenol + UDP-N-acetyl-alpha-D-glucosamine <=> Undecaprenyl-diphospho-N-acetylmuramoyl-(N-acetylglucosamine)-L-alanyl-gamma-D-glutamyl-L-lysyl-D-alanyl-D-alanine + UDP (R05662, EC 2.4.1.227). Catalysed by UDP-N-acetylglucosamine--N-acetylmuramyl-(pentapeptide) pyrophosphoryl-undecaprenol N-acetylglucosamine transferase: murG.
XTP <=> Xanthosine 5'-phosphate. XTP + H2O <=> Xanthosine 5'-phosphate + Diphosphate (R02720, EC 3.6.1.66). Catalysed by XTP/dITP diphosphohydrolase: rdgB.
Pantetheine <=> Pantetheine 4'-phosphate. ATP + Pantetheine <=> ADP + Pantetheine 4'-phosphate (R02971, EC 2.7.1.33). Catalysed by type I pantothenate kinase: coaA.
UDP-N-acetylmuramoyl-L-alanine <=> UDP-N-acetylmuramate. ATP + UDP-N-acetylmuramate + L-Alanine <=> ADP + Orthophosphate + UDP-N-acetylmuramoyl-L-alanine (R03193, EC 6.3.2.8). Catalysed by UDP-N-acetylmuramate--alanine ligase: murC (BZ19_41).
O-Acetyl-L-homoserine <=> L-Cystathionine. O-Acetyl-L-homoserine + L-Cysteine <=> L-Cystathionine + Acetate (R03217, EC 2.5.1.48). Catalysed by cystathionine gamma-synthase: metB.
3-Hydroxyphenylacetate <=> 3,4-Dihydroxyphenylacetate. 3-Hydroxyphenylacetate + Oxygen + NADH + H+ <=> 3,4-Dihydroxyphenylacetate + NAD+ + H2O (R03299, EC 1.14.14.9). Catalysed by 4-hydroxyphenylacetate 3-monooxygenase: hpaB; flavin reductase (NADH): hpaC.
2-Carboxy-2,5-dihydro-5-oxofuran-2-acetate <=> 2-Oxo-2,3-dihydrofuran-5-acetate. 2-Carboxy-2,5-dihydro-5-oxofuran-2-acetate <=> 2-Oxo-2,3-dihydrofuran-5-acetate + CO2 (R03470, EC 4.1.1.44). Catalysed by 4-carboxymuconolactone decarboxylase: BZ19_1341, BZ19_3045.
2',3'-Cyclic AMP <=> 3'-AMP. 2',3'-Cyclic AMP + H2O <=> 3'-AMP (R03537, EC 3.1.4.16). Catalysed by 2',3'-cyclic-nucleotide 2'-phosphodiesterase / 3'-nucleotidase: cpdB (BZ19_3920).
3'-AMP <=> Adenosine. 3'-AMP + H2O <=> Adenosine + Orthophosphate (R01562, EC 3.1.3.6). Catalysed by 2',3'-cyclic-nucleotide 2'-phosphodiesterase / 3'-nucleotidase: cpdB; 5'/3'-nucleotidase: surE.
2',3'-Cyclic UMP <=> 3'-UMP. 2',3'-Cyclic UMP + H2O <=> 3'-UMP (R03538, EC 3.1.4.16). Catalysed by 2',3'-cyclic-nucleotide 2'-phosphodiesterase / 3'-nucleotidase: cpdB.
3'-UMP <=> Uridine. 3'-UMP + H2O <=> Uridine + Orthophosphate (R01877, EC 3.1.3.6). Catalysed by 2',3'-cyclic-nucleotide 2'-phosphodiesterase / 3'-nucleotidase: cpdB; 5'/3'-nucleotidase: surE.
Carbamate <=> Carbamoyl phosphate. ATP + Carbamate <=> ADP + Carbamoyl phosphate (R01395, EC 6.3.5.5). Catalysed by carbamoyl-phosphate synthase large subunit: carB; carbamoyl-phosphate synthase small subunit: carA.
D-Allose 6-phosphate <=> D-Allulose 6-phosphate (R09030, EC 5.3.1.6). Catalysed by ribose 5-phosphate isomerase B: rpiB.
L-Selenocysteine <=> L-Alanine + Hydrogen selenide. L-Selenocysteine + Reduced acceptor <=> Hydrogen selenide + L-Alanine + Acceptor (R03599, EC 4.4.1.16). Catalysed by cysteine desulfurase / selenocysteine lyase: sufS (BZ19_1676).
Hydrogen selenide <=> Selenophosphoric acid. ATP + Hydrogen selenide + H2O <=> AMP + Selenophosphoric acid + Orthophosphate (R03595, EC 2.7.9.3). Catalysed by selenide, water dikinase: selD (BZ19_1446).
Selenophosphoric acid <=> L-Selenocysteinyl-tRNA(Sec). L-Seryl-tRNA(Sec) + Selenophosphoric acid <=> L-Selenocysteinyl-tRNA(Sec) + Orthophosphate (R08219, EC 2.9.1.1). Catalysed by L-seryl-tRNA(Ser) seleniumtransferase: selA (BZ19_3374).
Linoleate <=> Phosphatidylcholine. Phosphatidylcholine + H2O <=> 1-Acyl-sn-glycero-3-phosphocholine + Linoleate (R07064, EC 3.1.1.4). Catalysed by phospholipase A1/A2: pldA.
Glutaminyl-tRNA <=> L-Glutamine. ATP + L-Glutamine + tRNA(Gln) <=> AMP + Diphosphate + Glutaminyl-tRNA (R03652, EC 6.1.1.18). Catalysed by glutaminyl-tRNA synthetase: glnS (BZ19_510).
2-Dehydro-3-deoxy-L-fuconate <=> L-Fuconate. L-Fuconate <=> 2-Dehydro-3-deoxy-L-fuconate + H2O (R03688, EC 4.2.1.68). Catalysed by L-fuconate dehydratase: BZ19_1016.
Phylloquinone <=> Phylloquinol. Phylloquinone + NADH + H+ <=> Phylloquinol + NAD+ (R03816, EC 1.6.5.2). Catalysed by NAD(P)H dehydrogenase (quinone): wrbA; NAD(P)H dehydrogenase (quinone): BZ19_1792.
2',3'-Cyclic CMP <=> 3'-CMP. 2',3'-Cyclic CMP + H2O <=> 3'-CMP (R03929, EC 3.1.4.16). Catalysed by 2',3'-cyclic-nucleotide 2'-phosphodiesterase / 3'-nucleotidase: cpdB.
3'-CMP <=> Cytidine. 3'-CMP + H2O <=> Cytidine + Orthophosphate (R02370, EC 3.1.3.6). Catalysed by 2',3'-cyclic-nucleotide 2'-phosphodiesterase / 3'-nucleotidase: cpdB; 5'/3'-nucleotidase: surE.
3-Hydroxyisovaleryl-CoA <=> 3-Methylcrotonyl-CoA. 3-Hydroxyisovaleryl-CoA <=> 3-Methylcrotonyl-CoA + H2O (R04137, EC 4.2.1.17). Catalysed by 3-hydroxyacyl-CoA dehydrogenase / enoyl-CoA hydratase / 3-hydroxybutyryl-CoA epimerase: fadJ; 3-hydroxyacyl-CoA dehydrogenase / enoyl-CoA hydratase / 3-hydroxybutyryl-CoA epimerase / enoyl-CoA isomerase: fadB.
Globoside <=> alpha-D-Galactosyl-(1->4)-beta-D-galactosyl-(1->4)-beta-D-glucosyl-(1<->1)-ceramide. alpha-D-Galactosyl-(1->4)-beta-D-galactosyl-(1->4)-beta-D-glucosyl-(1<->1)-ceramide + N-Acetyl-D-galactosamine <=> Globoside + H2O (R04184, EC 3.2.1.52). Catalysed by hexosaminidase: chb.
alpha-D-Galactosyl-(1->4)-beta-D-galactosyl-(1->4)-beta-D-glucosyl-(1<->1)-ceramide <=> Lactosylceramide. alpha-D-Galactosyl-(1->4)-beta-D-galactosyl-(1->4)-beta-D-glucosyl-(1<->1)-ceramide + H2O <=> D-Galactose + Lactosylceramide (R03618, EC 3.2.1.22). Catalysed by alpha-galactosidase: BZ19_1032.
(2S,3S)-3-Hydroxy-2-methylbutanoyl-CoA <=> 2-Methylacetoacetyl-CoA. (2S,3S)-3-Hydroxy-2-methylbutanoyl-CoA + NAD+ <=> 2-Methylacetoacetyl-CoA + NADH + H+ (R04203, EC 1.1.1.35). Catalysed by 3-hydroxyacyl-CoA dehydrogenase / enoyl-CoA hydratase / 3-hydroxybutyryl-CoA epimerase: fadJ; 3-hydroxyacyl-CoA dehydrogenase / enoyl-CoA hydratase / 3-hydroxybutyryl-CoA epimerase / enoyl-CoA isomerase: fadB.
(2S,3S)-3-Hydroxy-2-methylbutanoyl-CoA <=> 2-Methylbut-2-enoyl-CoA. (2S,3S)-3-Hydroxy-2-methylbutanoyl-CoA <=> 2-Methylbut-2-enoyl-CoA + H2O (R04204, EC 4.2.1.17). Catalysed by 3-hydroxyacyl-CoA dehydrogenase / enoyl-CoA hydratase / 3-hydroxybutyryl-CoA epimerase: fadJ; 3-hydroxyacyl-CoA dehydrogenase / enoyl-CoA hydratase / 3-hydroxybutyryl-CoA epimerase / enoyl-CoA isomerase: fadB.
4-Carboxy-4-hydroxy-2-oxoadipate <=> (1E)-4-Oxobut-1-ene-1,2,4-tricarboxylate. 4-Carboxy-4-hydroxy-2-oxoadipate <=> (1E)-4-Oxobut-1-ene-1,2,4-tricarboxylate + H2O (R04478, EC 4.2.1.83). Catalysed by 4-oxalomesaconate hydratase: BZ19_3541.
N-Acetyl-D-galactosaminyl-(N-acetylneuraminyl)-D-galactosyl-D-glucosylceramide <=> GM3. N-Acetyl-D-galactosaminyl-(N-acetylneuraminyl)-D-galactosyl-D-glucosylceramide + H2O <=> GM3 + N-Acetyl-D-galactosamine (R04586, EC 3.2.1.52). Catalysed by hexosaminidase: chb.
5-Hydroxykynurenamine <=> 5-Hydroxykynurenine. 5-Hydroxykynurenamine + CO2 <=> 5-Hydroxykynurenine (R04909, EC 4.1.1.28). Catalysed by aromatic-L-amino-acid/L-tryptophan decarboxylase: BZ19_633.
L-Selenocysteine <=> L-Selenocystathionine. O-Phosphorylhomoserine + L-Selenocysteine <=> L-Selenocystathionine + Orthophosphate (R04944, EC 2.5.1.48). Catalysed by cystathionine gamma-synthase: metB.
L-Selenocystathionine <=> Selenohomocysteine. L-Selenocystathionine + H2O <=> Selenohomocysteine + Ammonia + Pyruvate (R04941, EC 4.4.1.13). Catalysed by cysteine-S-conjugate beta-lyase: metC; cysteine-S-conjugate beta-lyase: BZ19_1559, BZ19_2098.
Selenohomocysteine <=> L-Selenomethionine. Selenohomocysteine + 5-Methyltetrahydropteroyltri-L-glutamate <=> L-Selenomethionine + Tetrahydropteroyltri-L-glutamate (R09365, EC 2.1.1.13, 2.1.1.14). Catalysed by 5-methyltetrahydrofolate--homocysteine methyltransferase: metH; 5-methyltetrahydropteroyltriglutamate--homocysteine methyltransferase: metE.
L-Selenomethionine <=> Selenomethionyl-tRNA(Met). ATP + L-Selenomethionine + tRNA(Met) <=> AMP + Diphosphate + Selenomethionyl-tRNA(Met) (R04773, EC 6.1.1.10). Catalysed by methionyl-tRNA synthetase: metG (BZ19_972).
L-Selenocysteine <=> L-Selenocystathionine. O-Succinyl-L-homoserine + L-Selenocysteine <=> L-Selenocystathionine + Succinate (R04946, EC 2.5.1.48). Catalysed by cystathionine gamma-synthase: metB.
GA2 <=> Lactosylceramide. GA2 + H2O <=> Lactosylceramide + N-Acetyl-D-galactosamine (R03492, EC 3.2.1.52). Catalysed by hexosaminidase: chb.
2',3'-Cyclic GMP <=> Guanosine 3'-phosphate. 2',3'-Cyclic GMP + H2O <=> Guanosine 3'-phosphate (R05135, EC 3.1.4.16). Catalysed by 2',3'-cyclic-nucleotide 2'-phosphodiesterase / 3'-nucleotidase: cpdB.
Guanosine 3'-phosphate <=> Guanosine. Guanosine 3'-phosphate + H2O <=> Guanosine + Orthophosphate (R02148, EC 3.1.3.6). Catalysed by 2',3'-cyclic-nucleotide 2'-phosphodiesterase / 3'-nucleotidase: cpdB; 5'/3'-nucleotidase: surE.
trans-3-Chloroallyl aldehyde <=> trans-3-Chloro-2-propene-1-ol. trans-3-Chloro-2-propene-1-ol + NAD+ <=> trans-3-Chloroallyl aldehyde + NADH + H+ (R05233, EC 1.1.1.1). Catalysed by S-(hydroxymethyl)glutathione dehydrogenase / alcohol dehydrogenase: BZ19_955; acetaldehyde dehydrogenase / alcohol dehydrogenase: BZ19_1461.
cis-3-Chloroallyl aldehyde <=> cis-3-Chloro-2-propene-1-ol. cis-3-Chloro-2-propene-1-ol + NAD+ <=> cis-3-Chloroallyl aldehyde + NADH + H+ (R05234, EC 1.1.1.1). Catalysed by S-(hydroxymethyl)glutathione dehydrogenase / alcohol dehydrogenase: BZ19_955; acetaldehyde dehydrogenase / alcohol dehydrogenase: BZ19_1461.
cis-2-Chloro-4-carboxymethylenebut-2-en-1,4-olide <=> 2-Chloromaleylacetate. cis-2-Chloro-4-carboxymethylenebut-2-en-1,4-olide + H2O <=> 2-Chloromaleylacetate (R05511, EC 3.1.1.45). Catalysed by carboxymethylenebutenolidase: BZ19_3709.
D-Arabitol <=> D-Xylulose. D-Arabitol + NAD+ <=> D-Xylulose + NADH + H+ (R05604, EC 1.1.1.11). Catalysed by D-arabinitol 4-dehydrogenase: BZ19_1601.
Reduced riboflavin <=> Riboflavin. Reduced riboflavin + NADP+ <=> Riboflavin + NADPH + H+ (R05707, EC 1.5.1.41). Catalysed by NAD(P)H-flavin reductase: BZ19_3725.
L-Allothreonine <=> Glycine. L-Allothreonine <=> Glycine + Acetaldehyde (R06171, EC 4.1.2.48). Catalysed by threonine aldolase: BZ19_791.
(R,R)-Tartaric acid <=> 2-Hydroxy-3-oxosuccinate. (R,R)-Tartaric acid + NAD+ <=> 2-Hydroxy-3-oxosuccinate + NADH + H+ (R06180, EC 1.1.1.93). Catalysed by tartrate dehydrogenase/decarboxylase / D-malate dehydrogenase: BZ19_1895.
1-(1-Alkenyl)-sn-glycero-3-phosphoethanolamine <=> O-1-Alk-1-enyl-2-acyl-sn-glycero-3-phosphoethanolamine. O-1-Alk-1-enyl-2-acyl-sn-glycero-3-phosphoethanolamine + H2O <=> 1-(1-Alkenyl)-sn-glycero-3-phosphoethanolamine + Carboxylate (R07379, EC 3.1.1.4). Catalysed by phospholipase A1/A2: pldA.
4-Fluoromuconolactone <=> 2-Maleylacetate. 4-Fluoromuconolactone + H2O <=> 2-Maleylacetate + Hydrofluoric acid (R08121, EC 3.1.1.45). Catalysed by carboxymethylenebutenolidase: BZ19_3709.
N-Acetyl-D-galactosamine <=> N-Acetyl-D-galactosamine 6-phosphate. N-Acetyl-D-galactosamine + Protein N(pi)-phospho-L-histidine <=> N-Acetyl-D-galactosamine 6-phosphate + Protein histidine (R08366, EC 2.7.1.-). Catalysed by N-acetylgalactosamine PTS system EIIA component: BZ19_2461; N-acetylgalactosamine PTS system EIIB component: BZ19_2458; N-acetylgalactosamine PTS system EIIC component: BZ19_2459; N-acetylgalactosamine PTS system EIID component: BZ19_2460.
N-Acetyl-D-galactosamine 6-phosphate <=> D-Galactosamine 6-phosphate. N-Acetyl-D-galactosamine 6-phosphate + H2O <=> D-Galactosamine 6-phosphate + Acetate (R05168, EC 3.5.1.-). Catalysed by N-acetylgalactosamine-6-phosphate deacetylase: nagA (BZ19_2462).
D-Galactosamine <=> D-Galactosamine 6-phosphate. D-Galactosamine + Protein N(pi)-phospho-L-histidine <=> D-Galactosamine 6-phosphate + Protein histidine (R08367, EC 2.7.1.-). Catalysed by N-acetylgalactosamine PTS system EIIA component: BZ19_2461.
FADH2 <=> FAD. FADH2 + NAD+ <=> FAD + NADH + H+ (R09748, EC 1.5.1.36). Catalysed by flavin reductase (NADH): hpaC.
Reduced riboflavin <=> Riboflavin. Reduced riboflavin + NAD+ <=> Riboflavin + NADH + H+ (R09750, EC 1.5.1.36, 1.5.1.41). Catalysed by flavin reductase (NADH): hpaC; NAD(P)H-flavin reductase: BZ19_3725.
1D-chiro-Inositol <=> 1-Keto-D-chiro-inositol. 1D-chiro-Inositol + NAD+ <=> 1-Keto-D-chiro-inositol + NADH + H+ (R09951, EC 1.1.1.369). Catalysed by myo-inositol 2-dehydrogenase / D-chiro-inositol 1-dehydrogenase: iolG.
Linamarin <=> Acetone cyanohydrin. Linamarin + H2O <=> Acetone cyanohydrin + beta-D-Glucose (R10040, EC 3.2.1.21). Catalysed by beta-glucosidase: BZ19_2894, bglB.
Biotin sulfoxide <=> Biotin. Biotin sulfoxide + NADPH + H+ <=> Biotin + NADP+ + H2O (R10127, EC 1.-.-.-). Catalysed by biotin/methionine sulfoxide reductase: BZ19_2424.
2-Dehydro-3-deoxy-L-fuconate <=> 2,4-Diketo-3-deoxy-L-fuconate. 2-Dehydro-3-deoxy-L-fuconate + NAD+ <=> 2,4-Diketo-3-deoxy-L-fuconate + NADH + H+ (R10690, EC 1.1.1.434). Catalysed by 2-dehydro-3-deoxy-L-fuconate 4-dehydrogenase: BZ19_1014.
L-Allothreonine <=> L-2-Amino-3-oxobutanoic acid. L-Allothreonine + NADP+ <=> L-2-Amino-3-oxobutanoic acid + NADPH + H+ (R10851, EC 1.1.1.381). Catalysed by 3-hydroxy acid dehydrogenase / malonic semialdehyde reductase: BZ19_1553.
(S)-2-Aminobutanoate <=> 2-Oxobutanoate. (S)-2-Aminobutanoate + 2-Oxoglutarate <=> 2-Oxobutanoate + L-Glutamate (R10991, EC 2.6.1.42). Catalysed by branched-chain amino acid aminotransferase: ilvE.
(S)-2-Aminobutanoate <=> gamma-L-Glutamyl-L-2-aminobutyrate. ATP + L-Glutamate + (S)-2-Aminobutanoate <=> ADP + Orthophosphate + gamma-L-Glutamyl-L-2-aminobutyrate (R10993, EC 6.3.2.2). Catalysed by glutamate---cysteine ligase: gshA.
gamma-L-Glutamyl-L-2-aminobutyrate <=> Ophthalmate. ATP + gamma-L-Glutamyl-L-2-aminobutyrate + Glycine <=> ADP + Orthophosphate + Ophthalmate (R10994, EC 6.3.2.3). Catalysed by glutathione synthase: gshB.
H. pylori KDO2-lipid IVA <=> Stearoyl-KDO2-lipid IVA. Octadecanoyl-[acyl-carrier protein] + H. pylori KDO2-lipid IVA <=> Stearoyl-KDO2-lipid IVA + Acyl-carrier protein (R12193, EC 2.3.1.-). Catalysed by Kdo2-lipid IVA lauroyltransferase/acyltransferase: lpxL.
Acyl-[acyl-carrier protein] <=> Acyl phosphate. Acyl-[acyl-carrier protein] + Orthophosphate <=> Acyl phosphate + Acyl-carrier protein (R12240, EC 2.3.1.274). Catalysed by phosphate acyltransferase: plsX (BZ19_1835).
Daidzin <=> Daidzein. Daidzin + H2O <=> Daidzein + beta-D-Glucose (R13051, EC 3.2.1.21). Catalysed by beta-glucosidase: BZ19_2894, bglB.
Acyl-[acyl-carrier protein] + Malonyl-[acyl-carrier protein] <=> 3-Oxoacyl-[acyl-carrier protein] + CO2 + Acyl-carrier protein (R02768, EC 2.3.1.179, 2.3.1.41). Catalysed by 3-oxoacyl-[acyl-carrier-protein] synthase I: fabB, BZ19_909; 3-oxoacyl-[acyl-carrier-protein] synthase II: fabF.

Other genes on the map:
BZ19_540: cyd operon protein YbgT [K00424; EC 7.1.1.7]
atpB (BZ19_3443): ATP synthase F0, A subunit [K02108]
atpF (BZ19_3441): ATP synthase F0, B subunit [K02109]
atpE (BZ19_3442): ATP synthase F0, C subunit [K02110]
atpA (BZ19_3439): ATP synthase F1, alpha subunit [K02111; EC 7.1.2.2, 7.2.2.1]
atpD (BZ19_3437): ATP synthase F1, beta subunit [K02112; EC 7.1.2.2, 7.2.2.1]
atpH (BZ19_3440): ATP synthase F1, delta subunit [K02113]
atpC (BZ19_3436): ATP synthase F1, epsilon subunit [K02114]
atpG (BZ19_3438): ATP synthase F1, gamma subunit [K02115]
cyoC (BZ19_307): cytochrome o ubiquinol oxidase, subunit III [K02299]
cyoD (BZ19_306): cytochrome o ubiquinol oxidase subunit IV [K02300]
nagB (BZ19_508): glucosamine-6-phosphate deaminase [K02564; EC 3.5.99.6]
waaC (BZ19_3515): lipopolysaccharide heptosyltransferase I [K02841; EC 2.4.99.23]
waaF (BZ19_3516): lipopolysaccharide heptosyltransferase II [K02843; EC 2.4.99.24]
rfaQ (BZ19_4062): putative lipopolysaccharide heptosyltransferase III [K02849; EC 2.4.99.25]
BZ19_34: penicillin binding transpeptidase domain protein [K03587; EC 3.4.16.4]
mtgA (BZ19_2956): monofunctional biosynthetic peptidoglycan transglycosylase [K03814; EC 2.4.99.28]
BZ19_1816: pyridine nucleotide-disulfide oxidoreductase family protein [K03885; EC 1.6.5.9]
mrcB (BZ19_88): penicillin-binding protein 1B [K05365; EC 2.4.99.28, 3.4.16.4]
BZ19_3238: penicillin-binding, 1A family protein [K05366; EC 2.4.99.28, 3.4.16.4]
pbpC (BZ19_426): penicillin-binding protein 1C [K05367; EC 2.4.99.28]
mrdA (BZ19_455): penicillin-binding protein 2 [K05515; EC 3.4.16.4]
BZ19_452: D-alanyl-D-alanine carboxypeptidase family protein [K07258; EC 3.4.16.4]
BZ19_759: D-alanyl-D-alanine carboxypeptidase family protein [K07258; EC 3.4.16.4]
dacB (BZ19_3945): D-alanyl-D-alanine carboxypeptidase/D-alanyl-D-alanine-endopeptidase [K07259; EC 3.4.16.4, 3.4.21.-]
BZ19_3973: hypothetical protein [K24843]

Modules complete in this genome:
Valine/isoleucine biosynthesis, pyruvate => valine / 2-oxobutanoate => isoleucine (M00019)
Serine biosynthesis, glycerate-3P => serine (M00020)
Cysteine biosynthesis, serine => cysteine (M00021)
Shikimate pathway, phosphoenolpyruvate + erythrose-4P => chorismate (M00022)
Tryptophan biosynthesis, chorismate => tryptophan (M00023)
Phenylalanine biosynthesis, chorismate => phenylpyruvate => phenylalanine (M00024)
Tyrosine biosynthesis, chorismate => HPP => tyrosine (M00025)
Riboflavin biosynthesis, plants and bacteria, GTP => riboflavin/FMN/FAD (M00125)
Tetrahydrofolate biosynthesis, GTP => THF (M00126)
Fumarate reductase, prokaryotes (M00150)
Histidine biosynthesis, PRPP => histidine (M00026)
Ornithine biosynthesis, glutamate => ornithine (M00028)
Thiamine biosynthesis, prokaryotes, AIR (+ DXP/tyrosine) => TMP/TPP (M00127)
De novo purine biosynthesis, PRPP + glutamine => IMP (M00048)
Adenine ribonucleotide biosynthesis, IMP => ADP,ATP (M00049)
Guanine ribonucleotide biosynthesis, IMP => GDP,GTP (M00050)
De novo pyrimidine biosynthesis, glutamine (+ PRPP) => UMP (M00051)
Pyrimidine ribonucleotide biosynthesis, UMP => UDP/UTP,CDP/CTP (M00052)
Deoxyribonucleotide biosynthesis, ADP/GDP/CDP/UDP => dATP/dGTP/dCTP/dUTP (M00053)
Methionine salvage pathway (M00034)
beta-Oxidation, acyl-CoA synthesis (M00086)
KDO2-lipid A biosynthesis, Raetz pathway, LpxL-LpxM type (M00060)
Glucuronate degradation, glucuronate => pyruvate + glyceraldehyde-3P (M00061)
CMP-KDO biosynthesis, ribulose-5P => CMP-KDO (M00063)
ADP-LDmanHep biosynthesis, sedoheptulose-7P => ADP-LDmanHep (M00064)
Cytochrome bd ubiquinol oxidase (M00153)
Histidine degradation, histidine => N-formiminoglutamate => glutamate (M00045)
NADH:quinone oxidoreductase, prokaryotes (M00144)
Succinate dehydrogenase, prokaryotes (M00149)
Citrate cycle, first carbon oxidation, oxaloacetate => 2-oxoglutarate (M00010)
Citrate cycle, second carbon oxidation, 2-oxoglutarate => oxaloacetate (M00011)
Glyoxylate cycle (M00012)
Glycolysis, core module involving three-carbon compounds (M00002)
Gluconeogenesis, oxaloacetate => fructose-6P (M00003)
Pentose phosphate pathway (Pentose phosphate cycle) (M00004)
PRPP biosynthesis, ribose-5P => PRPP (M00005)
Pentose phosphate pathway, oxidative phase, glucose-6P => ribulose-5P (M00006)
Glycolysis (Embden-Meyerhof pathway), glucose => pyruvate (M00001)
NAD biosynthesis, aspartate => quinolinate => NAD (M00115)
Menaquinone biosynthesis, chorismate (+ polyprenyl-PP) => menaquinol (M00116)
Ubiquinone biosynthesis, prokaryotes, chorismate (+ polyprenyl-PP) => ubiquinol (M00117)
Glutathione biosynthesis, glutamate => glutathione (M00118)
Pantothenate biosynthesis, valine/L-aspartate => pantothenate (M00119)
Pentose phosphate pathway, non-oxidative phase, fructose-6P => ribose-5P (M00007)
Entner-Doudoroff pathway, glucose-6P => glyceraldehyde-3P + pyruvate (M00008)
Citrate cycle (TCA cycle, Krebs cycle) (M00009)
Proline biosynthesis, glutamate => proline (M00015)
Lysine biosynthesis, succinyl-DAP pathway, aspartate => lysine (M00016)
Methionine biosynthesis, aspartate => homoserine => methionine (M00017)
Threonine biosynthesis, aspartate => homoserine => threonine (M00018)
Coenzyme A biosynthesis, pantothenate => CoA (M00120)
Heme biosynthesis, plants and bacteria, glutamate => heme (M00121)
Biotin biosynthesis, pimeloyl-ACP/CoA => biotin (M00123)
Pyridoxal phosphate biosynthesis, erythrose-4P => pyridoxal-P (M00124)
Assimilatory sulfate reduction, sulfate => H2S (M00176)
Homoprotocatechuate degradation, homoprotocatechuate => 2-oxohept-3-enedioate (M00533)
UDP-Glc biosynthesis, Glc => UDP-Glc (M00549)
Betaine biosynthesis, choline => betaine (M00555)
Glycine cleavage system (M00621)
Galactose degradation, Leloir pathway, galactose => alpha-D-glucose-1P (M00632)
Und-P-alpha-L-Ara4N biosynthesis, UDP-Glc => UDP-L-Ara4FN => Und-P-alpha-L-Ara4N (M00761)
Cytochrome o ubiquinol oxidase (M00417)
UDP-Gal biosynthesis, Gal => UDP-Gal (M00554)
Dissimilatory nitrate reduction, nitrate => ammonia (M00530)
Isoleucine biosynthesis, threonine => 2-oxobutanoate => isoleucine (M00570)
Galacturonate degradation, bacteria, galacturonate => pyruvate + glyceraldehyde-3P (M00631)
F-type ATPase, prokaryotes and chloroplasts (M00157)
Phosphate acetyltransferase-acetate kinase pathway, acetyl-CoA => acetate (M00579)
Leucine biosynthesis, 2-oxoisovalerate => 2-oxoisocaproate (M00432)
Fatty acid biosynthesis, initiation (M00082)
Fatty acid biosynthesis, elongation (M00083)
CAM (Crassulacean acid metabolism), dark (M00168)
Pyruvate oxidation, pyruvate => acetyl-CoA (M00307)
beta-Oxidation (M00087)
Phosphatidylethanolamine (PE) biosynthesis, PA => PS => PE (M00093)
Arginine biosynthesis, ornithine => arginine (M00844)
Siroheme biosynthesis, glutamyl-tRNA => siroheme (M00846)
Glycogen degradation, glycogen => glucose-6P (M00855)
Glycogen biosynthesis, glucose-1P => glycogen/starch (M00854)
Arginine succinyltransferase pathway, arginine => glutamate (M00879)
Lipoic acid biosynthesis, plants and bacteria, octanoyl-ACP => dihydrolipoyl-E2/H (M00881)
Molybdenum cofactor biosynthesis, GTP => molybdenum cofactor (M00880)
Pyrimidine deoxyribonucleotide biosynthesis, UDP => dTTP (M00938)
Proline degradation, proline => glutamate (M00970)
UDP-GlcNAc biosynthesis, prokaryotes, Fru-6P => UDP-GlcNAc (M00909)
Aerobactin biosynthesis, lysine => aerobactin (M00918)
Ubiquinone biosynthesis, O2-independent, prokaryotes, chorismate (+ polyprenyl-PP) => ubiquinol (M00989)
UDP-MurNAc biosynthesis, Fru-6P => UDP-MurNAc (M00995)
GDP-L-Fuc biosynthesis, GDP-Man => GDP-L-Fuc (M01016)
PreQ1 biosynthesis, GTP => 7-Aminomethyl-7-deazaguanine (M00988)
UDP-ManNAcA biosynthesis, UDP-GlcNAc => UDP-ManNAcA (M01014)
dTDP-D-Fuc4NAc biosynthesis, Glc-1P => dTDP-D-Fuc4NAc (M01025)
GDP-Man biosynthesis, Fru-6P => GDP-Man (M01000)
